# Cardiolipin Biosynthesis CL(12:0/12:0/20:1(11Z)/26:1(11Z)) (PW006073)

Organism: Saccharomyces cerevisiae S288C
Source: YMDB

## Reactions of these enzymes among the pathway's metabolites
1. PA(12:0/12:0) + Hydrogen Ion + Cytidine triphosphate => Pyrophosphate + CDP-DG(12:0/12:0); enzyme: Phosphatidate cytidylyltransferase (CDS1), Phosphatidate cytidylyltransferase, mitochondrial (TAM41)
2. CDP-DG(12:0/12:0) + Glycerol 3-phosphate => PGP(12:0/12:0) + Hydrogen Ion + Cytidine monophosphate; enzyme: CDP-diacylglycerol--glycerol-3-phosphate 3-phosphatidyltransferase (PGS1)
3. PGP(12:0/12:0) + Water => Phosphate + PG(12:0/12:0); enzyme: Phosphatidylglycerophosphatase GEP4, mitochondrial (GEP4)
4. PG(12:0/12:0) + CDP-DG(20:1(11Z)/26:1(11Z)) => Cytidine monophosphate + hydron + CL(12:0/12:0/20:1(11Z)/26:1(11Z)); enzyme: Cardiolipin synthase (CRD1)
5. CL(12:0/12:0/20:1(11Z)/26:1(11Z)) => 1-MLCL(0:0/16:0/16:0/16:0); enzyme: Cld1p (N1P9W4)
6. 2-MLCL(12:0/12:0/20:1(11Z)/0:0) => CL(12:0/12:0/20:1(11Z)/26:1(11Z)); enzyme: Taz1p (N1NWI7)

## Proteins
Probable 1-acyl-sn-glycerol-3-phosphate acyltransferase (SLC1, YDL052C, P33333); Glycerol-3-phosphate O-acyltransferase 1 (GPT1, YBL011W, P32784); Glycerol-3-phosphate O-acyltransferase 2 (GPT2, YKR067W, P36148); Lysophospholipid acyltransferase (ALE1, YOR175C, Q08548); CDP-diacylglycerol--glycerol-3-phosphate 3-phosphatidyltransferase (PGS1, YCL004W, P25578); Phosphatidate cytidylyltransferase (CDS1, YBR029C, P38221); Cardiolipin synthase (CRD1, YDL142C, Q07560); Lipase 5 (TGL5, YOR081C, Q12043); Lipase 4 (TGL4, YKR089C, P36165); Phosphatidylglycerophosphatase GEP4, mitochondrial (GEP4, YHR100C, P38812); Taz1p (N1NWI7); Cld1p (N1P9W4); Mitochondrial distribution and morphology protein 35 (MDM35, YKL053C-A, O60200); Mitochondrial distribution and morphology protein 10 (MDM10, YAL010C, P18409); Maintenance of mitochondrial morphology protein 1 (MMM1, YLL006W, P41800); Mitochondrial distribution and morphology protein 34 (MDM34, YGL219C, P53083); Phosphatidate cytidylyltransferase, mitochondrial (TAM41, YGR046W, P53230); Protein UPS1, mitochondrial (UPS1, YLR193C, Q05776); Lysophosphatidic acid:oleoyl-CoA acyltransferase 1 (LOA1, YPR139C, Q06508); Mitochondrial distribution and morphology protein 12 (MDM12, YOL009C, Q92328)

## Metabolites
Coenzyme A; Glycerol 3-phosphate; Pyrophosphate; LPA(16:0/0:0); Cytidine triphosphate; Palmityl-CoA; Dihydroxyacetone phosphate; Cytidine monophosphate; NADPH; NADP; hexadec-2-enoyl-CoA; palmitoyl-CoA; hydron; water; phosphate; PA(16:0/16:1(9Z)); CL(12:0/12:0/20:1(11Z)/26:1(11Z)); 1-MLCL(0:0/16:0/16:0/16:0); 2-MLCL(12:0/12:0/20:1(11Z)/0:0); CDP-DG(12:0/12:0); CDP-DG(20:1(11Z)/26:1(11Z)); PA(12:0/12:0); PG(12:0/12:0); Glycerone phosphate; PGP(12:0/12:0)